A KEGG organism pathway
Organism: Echinops telfairi (small Madagascar hedgehog) (Eukaryotes > Animals > Mammals > other Eutheria) (part 11 of 14)
Genes are placed on KEGG's reference pathway by orthology. The organism may not use every step.

Further reactions:
(GalNAc)2 (GlcA)1 (S)2 <=> DWA-2. G12336 + H2O <=> DWA-2 + N-Acetylgalactosamine 4-sulfate (R07825, EC 3.2.1.35). Catalysed by hyaluronoglucosaminidase: HYAL1, HYAL2, 101661832, 101662144, HYAL4, HYAL3, 101663097.
Molybdoenzyme molybdenum cofactor <=> Thio-molybdenum cofactor. Molybdoenzyme molybdenum cofactor + L-Cysteine + Reduced acceptor + H+ <=> Thio-molybdenum cofactor + L-Alanine + H2O + Acceptor (R11583, EC 2.8.1.9). Catalysed by molybdenum cofactor sulfurtransferase: MOCOS (101640476).
Dopamine <=> 3,4-Dihydroxyphenylacetaldehyde. Dopamine + H2O + Oxygen <=> 3,4-Dihydroxyphenylacetaldehyde + Ammonia + Hydrogen peroxide (R04300, EC 1.4.3.21, 1.4.3.4). Catalysed by monoamine oxidase: MAOB, MAOA; primary-amine oxidase: 101638602, 101661324.
Dopamine <=> 3-Methoxytyramine. S-Adenosyl-L-methionine + Dopamine <=> S-Adenosyl-L-homocysteine + 3-Methoxytyramine (R04301, EC 2.1.1.6). Catalysed by catechol O-methyltransferase: COMT (101652175), TOMT (101655775).
3-Methoxytyramine <=> 3-Methoxy-4-hydroxyphenylacetaldehyde. 3-Methoxytyramine + H2O + Oxygen <=> 3-Methoxy-4-hydroxyphenylacetaldehyde + Hydrogen peroxide + Ammonia (R04890, EC 1.4.3.4). Catalysed by monoamine oxidase: MAOB, MAOA.
3-Methoxy-4-hydroxyphenylacetaldehyde <=> Homovanillate. 3-Methoxy-4-hydroxyphenylacetaldehyde + NAD+ + H2O <=> Homovanillate + NADH + H+ (R04888, EC 1.2.1.5). Catalysed by aldehyde dehydrogenase (NAD(P)+): ALDH3B1, 101654978.
Homovanillate <=> 3,4-Dihydroxyphenylacetate. S-Adenosyl-L-methionine + 3,4-Dihydroxyphenylacetate <=> S-Adenosyl-L-homocysteine + Homovanillate (R03304, EC 2.1.1.6). Catalysed by catechol O-methyltransferase: COMT, TOMT.
3-Methoxy-4-hydroxyphenylacetaldehyde <=> Homovanillate. 3-Methoxy-4-hydroxyphenylacetaldehyde + NADP+ + H2O <=> Homovanillate + NADPH + H+ (R04889, EC 1.2.1.5). Catalysed by aldehyde dehydrogenase (NAD(P)+): ALDH3B1, 101654978.
gamma-L-Glutamyl-L-cysteine <=> 5-Oxoproline + L-Cysteine (R02743, EC 4.3.2.9). Catalysed by gamma-glutamylcyclotransferase: GGCT (101651050).
5-Oxoproline <=> L-Glutamate. ATP + 5-Oxoproline + 2 H2O <=> ADP + Orthophosphate + L-Glutamate (R00251, EC 3.5.2.9). Catalysed by 5-oxoprolinase (ATP-hydrolysing): OPLAH (101642718).
Propanoate <=> Propanoyl-CoA. ATP + Propanoate + CoA <=> AMP + Diphosphate + Propanoyl-CoA (R00925, EC 6.2.1.1, 6.2.1.17). Catalysed by acetyl-CoA synthetase: ACSS1, ACSS2; propionyl-CoA synthetase: ACSS3 (101651036).
D-Tagatose 6-phosphate <=> D-Tagatose 1,6-bisphosphate. D-Tagatose 6-phosphate + ATP <=> D-Tagatose 1,6-bisphosphate + ADP (R03236, EC 2.7.1.11). Catalysed by 6-phosphofructokinase 1: PFKL, PFKM, PFKP.
D-Tagatose 6-phosphate <=> D-Tagatose 1,6-bisphosphate. CTP + D-Tagatose 6-phosphate <=> CDP + D-Tagatose 1,6-bisphosphate (R03237, EC 2.7.1.11). Catalysed by 6-phosphofructokinase 1: PFKL, PFKM, PFKP.
D-Tagatose 6-phosphate <=> D-Tagatose 1,6-bisphosphate. UTP + D-Tagatose 6-phosphate <=> UDP + D-Tagatose 1,6-bisphosphate (R03238, EC 2.7.1.11). Catalysed by 6-phosphofructokinase 1: PFKL, PFKM, PFKP.
D-Tagatose 6-phosphate <=> D-Tagatose 1,6-bisphosphate. ITP + D-Tagatose 6-phosphate <=> IDP + D-Tagatose 1,6-bisphosphate (R03239, EC 2.7.1.11). Catalysed by 6-phosphofructokinase 1: PFKL, PFKM, PFKP.
D-myo-Inositol 1,4,5-trisphosphate <=> 1D-myo-Inositol 1,4-bisphosphate. D-myo-Inositol 1,4,5-trisphosphate + H2O <=> 1D-myo-Inositol 1,4-bisphosphate + Orthophosphate (R03394, EC 3.1.3.56). Catalysed by inositol polyphosphate 5-phosphatase INPP5A: INPP5A; inositol polyphosphate 5-phosphatase INPP5J/K: INPP5K, INPP5J.
1D-myo-Inositol 1,4-bisphosphate <=> myo-Inositol 4-phosphate. 1D-myo-Inositol 1,4-bisphosphate + H2O <=> myo-Inositol 4-phosphate + Orthophosphate (R03393, EC 3.1.3.57). Catalysed by inositol polyphosphate 1-phosphatase: INPP1.
myo-Inositol 4-phosphate <=> myo-Inositol. myo-Inositol 4-phosphate + H2O <=> myo-Inositol + Orthophosphate (R01186, EC 3.1.3.25). Catalysed by myo-inositol-1(or 4)-monophosphatase: IMPA2, IMPA1.
D-myo-Inositol 1,4,5-trisphosphate <=> 1D-myo-Inositol 1,3,4,5-tetrakisphosphate. 1D-myo-Inositol 1,3,4,5-tetrakisphosphate + H2O <=> D-myo-Inositol 1,4,5-trisphosphate + Orthophosphate (R03434, EC 3.1.3.62). Catalysed by multiple inositol-polyphosphate phosphatase / 2,3-bisphosphoglycerate 3-phosphatase: MINPP1.
1D-myo-Inositol 1,3,4,5-tetrakisphosphate <=> 1D-myo-Inositol 1,3,4-trisphosphate. ATP + 1D-myo-Inositol 1,3,4-trisphosphate <=> ADP + 1D-myo-Inositol 1,3,4,5-tetrakisphosphate (R03428, EC 2.7.1.159). Catalysed by inositol-1,3,4-trisphosphate 5/6-kinase / inositol-tetrakisphosphate 1-kinase: ITPK1.
D-myo-Inositol 1,4,5-trisphosphate <=> 1D-myo-Inositol 1,4,5,6-tetrakisphosphate. ATP + D-myo-Inositol 1,4,5-trisphosphate <=> ADP + 1D-myo-Inositol 1,4,5,6-tetrakisphosphate (R05800, EC 2.7.1.151). Catalysed by inositol-polyphosphate multikinase: IPMK.
1D-myo-Inositol 1,4,5,6-tetrakisphosphate <=> 1D-myo-Inositol 1,3,4,5,6-pentakisphosphate. ATP + 1D-myo-Inositol 1,4,5,6-tetrakisphosphate <=> ADP + 1D-myo-Inositol 1,3,4,5,6-pentakisphosphate (R05801, EC 2.7.1.151). Catalysed by inositol-polyphosphate multikinase: IPMK.
Putrescine <=> 4-Aminobutyraldehyde. Putrescine + Oxygen + H2O <=> 4-Aminobutyraldehyde + Ammonia + Hydrogen peroxide (R01151, EC 1.4.3.22). Catalysed by diamine oxidase: AOC1.
4-Aminobutyraldehyde <=> 4-Aminobutanoate. 4-Aminobutyraldehyde + NADP+ + H2O <=> 4-Aminobutanoate + NADPH + H+ (R01986, EC 1.2.1.3). Catalysed by aldehyde dehydrogenase (NAD+): ALDH16A1, ALDH1B1, ALDH2, ALDH3A2; aldehyde dehydrogenase family 9 member A1: ALDH9A1; aldehyde dehydrogenase family 7 member A1: ALDH7A1.
4-Aminobutyraldehyde <=> 4-Aminobutanoate. 4-Aminobutyraldehyde + NAD+ + H2O <=> 4-Aminobutanoate + NADH + H+ (R02549, EC 1.2.1.3). Catalysed by aldehyde dehydrogenase (NAD+): ALDH16A1, ALDH1B1, ALDH2, ALDH3A2; aldehyde dehydrogenase family 9 member A1: ALDH9A1; aldehyde dehydrogenase family 7 member A1: ALDH7A1.
N-Methylputrescine <=> 1-Methylpyrrolinium. N-Methylputrescine + Oxygen + H+ <=> 1-Methylpyrrolinium + Hydrogen peroxide + Ammonia (R04027, EC 1.4.3.21). Catalysed by primary-amine oxidase: 101638602, 101661324.
Putrescine <=> N-Acetylputrescine. Acetyl-CoA + Putrescine <=> CoA + N-Acetylputrescine (R01154, EC 2.3.1.57). Catalysed by diamine N-acetyltransferase: SAT1 (101644801), SAT2 (101655915).
Spermidine <=> Spermine. S-Adenosylmethioninamine + Spermidine <=> 5'-Methylthioadenosine + Spermine (R02869, EC 2.5.1.22). Catalysed by spermine synthase: SMS (101651493), 101659462.
5-Hydroxy-L-tryptophan <=> 5-Hydroxy-N-formylkynurenine. 5-Hydroxy-L-tryptophan + Oxygen <=> 5-Hydroxy-N-formylkynurenine (R02702, EC 1.13.11.52). Catalysed by indoleamine 2,3-dioxygenase: 101651677, 101651988, IDO2.
5-Hydroxy-N-formylkynurenine <=> 5-Hydroxykynurenine. 5-Hydroxy-N-formylkynurenine + H2O <=> 5-Hydroxykynurenine + Formate (R04911, EC 3.5.1.9). Catalysed by arylformamidase: AFMID.
L-Noradrenaline <=> 3,4-Dihydroxymandelaldehyde. L-Noradrenaline + H2O + Oxygen <=> 3,4-Dihydroxymandelaldehyde + Ammonia + Hydrogen peroxide (R02532, EC 1.4.3.4). Catalysed by monoamine oxidase: MAOB, MAOA.
3,4-Dihydroxymandelaldehyde <=> L-Adrenaline. L-Adrenaline + H2O + Oxygen <=> 3,4-Dihydroxymandelaldehyde + Methylamine + Hydrogen peroxide (R02919, EC 1.4.3.4). Catalysed by monoamine oxidase: MAOB, MAOA.
L-Adrenaline <=> L-Metanephrine. S-Adenosyl-L-methionine + L-Adrenaline <=> S-Adenosyl-L-homocysteine + L-Metanephrine (R02920, EC 2.1.1.6). Catalysed by catechol O-methyltransferase: COMT, TOMT.
L-Metanephrine <=> 3-Methoxy-4-hydroxyphenylglycolaldehyde. L-Metanephrine + H2O + Oxygen <=> 3-Methoxy-4-hydroxyphenylglycolaldehyde + Hydrogen peroxide + Methylamine (R04894, EC 1.4.3.4). Catalysed by monoamine oxidase: MAOB, MAOA.
3-Methoxy-4-hydroxyphenylglycolaldehyde <=> 3-Methoxy-4-hydroxymandelate. 3-Methoxy-4-hydroxyphenylglycolaldehyde + NAD+ + H2O <=> 3-Methoxy-4-hydroxymandelate + NADH + H+ (R04891, EC 1.2.1.5). Catalysed by aldehyde dehydrogenase (NAD(P)+): ALDH3B1, 101654978.
3-Methoxy-4-hydroxyphenylglycolaldehyde <=> 3-Methoxy-4-hydroxymandelate. 3-Methoxy-4-hydroxyphenylglycolaldehyde + NADP+ + H2O <=> 3-Methoxy-4-hydroxymandelate + NADPH + H+ (R04892, EC 1.2.1.5). Catalysed by aldehyde dehydrogenase (NAD(P)+): ALDH3B1, 101654978.
3,4-Dihydroxymandelaldehyde <=> 3,4-Dihydroxyphenylethyleneglycol. 3,4-Dihydroxyphenylethyleneglycol + NAD+ <=> 3,4-Dihydroxymandelaldehyde + NADH + H+ (R04880, EC 1.1.1.1). Catalysed by S-(hydroxymethyl)glutathione dehydrogenase / alcohol dehydrogenase: 101658888; alcohol dehydrogenase 1/7: 101664642; alcohol dehydrogenase 6: 101664016.
3,4-Dihydroxyphenylethyleneglycol <=> 3-Methoxy-4-hydroxyphenylethyleneglycol. S-Adenosyl-L-methionine + 3,4-Dihydroxyphenylethyleneglycol <=> S-Adenosyl-L-homocysteine + 3-Methoxy-4-hydroxyphenylethyleneglycol (R04881, EC 2.1.1.6). Catalysed by catechol O-methyltransferase: COMT, TOMT.
3,4-Dihydroxymandelaldehyde <=> 3,4-Dihydroxymandelate. 3,4-Dihydroxymandelaldehyde + NAD+ + H2O <=> 3,4-Dihydroxymandelate + NADH + H+ (R04882, EC 1.2.1.5). Catalysed by aldehyde dehydrogenase (NAD(P)+): ALDH3B1, 101654978.
3,4-Dihydroxymandelate <=> 3-Methoxy-4-hydroxymandelate. S-Adenosyl-L-methionine + 3,4-Dihydroxymandelate <=> S-Adenosyl-L-homocysteine + 3-Methoxy-4-hydroxymandelate (R04887, EC 2.1.1.6). Catalysed by catechol O-methyltransferase: COMT, TOMT.
3,4-Dihydroxymandelaldehyde <=> 3,4-Dihydroxymandelate. 3,4-Dihydroxymandelaldehyde + NADP+ + H2O <=> 3,4-Dihydroxymandelate + NADPH + H+ (R04883, EC 1.2.1.5). Catalysed by aldehyde dehydrogenase (NAD(P)+): ALDH3B1, 101654978.
L-Noradrenaline <=> L-Normetanephrine. S-Adenosyl-L-methionine + L-Noradrenaline <=> S-Adenosyl-L-homocysteine + L-Normetanephrine (R02534, EC 2.1.1.6). Catalysed by catechol O-methyltransferase: COMT, TOMT.
L-Normetanephrine <=> 3-Methoxy-4-hydroxyphenylglycolaldehyde. L-Normetanephrine + H2O + Oxygen <=> 3-Methoxy-4-hydroxyphenylglycolaldehyde + Ammonia + Hydrogen peroxide (R04893, EC 1.4.3.4). Catalysed by monoamine oxidase: MAOB, MAOA.
L-Glutamate 5-semialdehyde <=> L-Glutamate. L-Glutamate 5-semialdehyde + NAD+ + H2O <=> L-Glutamate + NADH + H+ (R00245, EC 1.2.1.88). Catalysed by 1-pyrroline-5-carboxylate dehydrogenase: ALDH4A1.
3'-Phosphoadenylyl sulfate <=> Adenylyl sulfate. 3'-Phosphoadenylyl sulfate + H2O <=> Adenylyl sulfate + Orthophosphate (R00508, EC 3.1.3.7). Catalysed by 3'(2'), 5'-bisphosphate nucleotidase: BPNT1 (101641276); Golgi-resident PAP phosphatase: BPNT2 (101647479).
D-Galactose <=> Galactitol. D-Galactose + NADH + H+ <=> Galactitol + NAD+ (R01093, EC 1.1.1.21). Catalysed by aldehyde reductase: 101641743, 101642055, 101642371, 101643883, 101654145.
D-Galactose <=> Galactitol. D-Galactose + NADPH + H+ <=> Galactitol + NADP+ (R01095, EC 1.1.1.21). Catalysed by aldehyde reductase: 101641743, 101642055, 101642371, 101643883, 101654145.
UDP-alpha-D-galactose <=> Lactose. UDP-alpha-D-galactose + D-Glucose <=> UDP + Lactose (R00503, EC 2.4.1.22). Catalysed by alpha-lactalbumin: LALBA (101654841); beta-1,4-galactosyltransferase 1: B4GALT1; beta-1,4-galactosyltransferase 2: B4GALT2.
Lactose <=> alpha-D-Glucose + D-Galactose. Lactose + H2O <=> alpha-D-Glucose + D-Galactose (R01678, EC 3.2.1.108, 3.2.1.23). Catalysed by lactase-phlorizin hydrolase: LCT (101659833); beta-galactosidase: GLB1.
Raffinose <=> Sucrose. Raffinose + H2O <=> D-Galactose + Sucrose (R01103, EC 3.2.1.22). Catalysed by alpha-galactosidase: GLA (101640086).
Melibiose <=> D-Glucose. Melibiose + H2O <=> D-Galactose + D-Glucose (R01101, EC 3.2.1.22). Catalysed by alpha-galactosidase: GLA.
D-Gal alpha 1->6D-Gal alpha 1->6D-Glucose <=> D-Galactose. D-Gal alpha 1->6D-Gal alpha 1->6D-Glucose + H2O <=> D-Galactose + Melibiose (R05549, EC 3.2.1.22). Catalysed by alpha-galactosidase: GLA.
Raffinose <=> Stachyose. Stachyose + H2O <=> Raffinose + D-Galactose (R03634, EC 3.2.1.22). Catalysed by alpha-galactosidase: GLA.
1-Alkyl-2-acylglycerol <=> 1-Alkyl-2-acylglycerophosphoethanolamine. CDP-ethanolamine + 1-Alkyl-2-acylglycerol <=> CMP + 1-Alkyl-2-acylglycerophosphoethanolamine (R06364, EC 2.7.8.1). Catalysed by ethanolaminephosphotransferase: SELENOI; choline/ethanolamine phosphotransferase: CEPT1.
sn-Glycerol 3-phosphate <=> Glycerone phosphate. sn-Glycerol 3-phosphate + NAD+ <=> Glycerone phosphate + NADH + H+ (R00842, EC 1.1.1.8). Catalysed by glycerol-3-phosphate dehydrogenase (NAD+): GPD1 (101641551), GPD1L (101646151), 101648739.
sn-Glycerol 3-phosphate <=> Glycerol. ATP + Glycerol <=> ADP + sn-Glycerol 3-phosphate (R00847, EC 2.7.1.30). Catalysed by glycerol kinase: 101638462, GK (101639585), GK2 (101645082).
sn-Glycerol 3-phosphate <=> Glycerone phosphate. sn-Glycerol 3-phosphate + FAD <=> Glycerone phosphate + FADH2 (R00848, EC 1.1.5.3). Catalysed by glycerol-3-phosphate dehydrogenase: GPD2 (101656272).
Acylglycerone phosphate <=> O-Alkylglycerone phosphate. Acylglycerone phosphate + Long-chain alcohol <=> O-Alkylglycerone phosphate + Long-chain acid anion (R04311, EC 2.5.1.26). Catalysed by alkyldihydroxyacetonephosphate synthase: AGPS (101660979).
1-Alkyl-2-acetyl-sn-glycerol <=> 2-Acetyl-1-alkyl-sn-glycero-3-phosphocholine. CDP-choline + 1-Alkyl-2-acetyl-sn-glycerol <=> CMP + 2-Acetyl-1-alkyl-sn-glycero-3-phosphocholine (R04321, EC 2.7.8.2). Catalysed by diacylglycerol cholinephosphotransferase: CHPT1; choline/ethanolamine phosphotransferase: CEPT1.
2-Acetyl-1-alkyl-sn-glycero-3-phosphocholine <=> 1-Organyl-2-lyso-sn-glycero-3-phosphocholine. Acetyl-CoA + 1-Organyl-2-lyso-sn-glycero-3-phosphocholine <=> CoA + 2-Acetyl-1-alkyl-sn-glycero-3-phosphocholine (R03437, EC 2.3.1.67). Catalysed by lysophosphatidylcholine acyltransferase / lyso-PAF acetyltransferase: LPCAT2 (101655435), 101657066, LPCAT1 (101657356); lysophospholipid acyltransferase: LPCAT4 (101644612).
1-Organyl-2-lyso-sn-glycero-3-phosphocholine <=> 1-Radyl-2-acyl-sn-glycero-3-phosphocholine. Acyl-CoA + 1-Organyl-2-lyso-sn-glycero-3-phosphocholine <=> CoA + 1-Radyl-2-acyl-sn-glycero-3-phosphocholine (R03438, EC 2.3.1.23). Catalysed by lysophosphatidylcholine acyltransferase / lyso-PAF acetyltransferase: LPCAT2, 101657066, LPCAT1.
1-Organyl-2-lyso-sn-glycero-3-phosphocholine <=> 1-Radyl-2-acyl-sn-glycero-3-phosphocholine. 1-Radyl-2-acyl-sn-glycero-3-phosphocholine + H2O <=> 1-Organyl-2-lyso-sn-glycero-3-phosphocholine + Carboxylate (R07387, EC 3.1.1.4). Catalysed by secretory phospholipase A2: PLA2G12B, PLA2G12A, PLA2G2F, 101647629, 101647942, 101650543, 101653471, PLA2G1B, PLA2G3; phospholipase B1, membrane-associated: 101654748, 101655063; cytosolic phospholipase A2: PLA2G4E, PLA2G4D, PLA2G4F, PLA2G4A; calcium-independent phospholipase A2: PLA2G6; HRAS-like suppressor 3: 101645350.
2-Acetyl-1-alkyl-sn-glycero-3-phosphocholine <=> 1-Organyl-2-lyso-sn-glycero-3-phosphocholine. 2-Acetyl-1-alkyl-sn-glycero-3-phosphocholine + H2O <=> 1-Organyl-2-lyso-sn-glycero-3-phosphocholine + Acetate (R04452, EC 3.1.1.47). Catalysed by platelet-activating factor acetylhydrolase: PLA2G7 (101652425), PAFAH2 (101663303); platelet-activating factor acetylhydrolase IB subunit alpha: PAFAH1B1 (101638382); platelet-activating factor acetylhydrolase IB subunit beta/gamma: PAFAH1B2 (101639895), PAFAH1B3 (101655574).
1,2-Diacyl-sn-glycerol <=> Phosphatidate. ATP + 1,2-Diacyl-sn-glycerol <=> ADP + Phosphatidate (R02240, EC 2.7.1.107). Catalysed by diacylglycerol kinase (ATP): DGKZ (101640288), DGKG (101643023), DGKQ (101649242), DGKI (101653249), DGKD (101656156), DGKH (101657626), DGKB (101658249), DGKK (101658286), DGKA (101664107), DGKE (101664338).
N-Acetyl-D-glucosamine 6-phosphate <=> D-Glucosamine 6-phosphate. N-Acetyl-D-glucosamine 6-phosphate + H2O <=> D-Glucosamine 6-phosphate + Acetate (R02059, EC 3.5.1.25). Catalysed by N-acetylglucosamine-6-phosphate deacetylase: AMDHD2 (101641626).
cis-4-Hydroxy-D-proline <=> 1-Pyrroline-4-hydroxy-2-carboxylate. cis-4-Hydroxy-D-proline + Oxygen <=> 1-Pyrroline-4-hydroxy-2-carboxylate + Hydrogen peroxide (R04221, EC 1.4.3.3). Catalysed by D-amino-acid oxidase: DAO.
3-(Methylthio)propanoate <=> 1,2-Dihydroxy-5-(methylthio)pent-1-en-3-one. 1,2-Dihydroxy-5-(methylthio)pent-1-en-3-one + Oxygen <=> 3-(Methylthio)propanoate + Formate + CO (R07363, EC 1.13.11.53). Catalysed by 1,2-dihydroxy-3-keto-5-methylthiopentene dioxygenase: 101639374, ADI1, 101663419.
Ethylene oxide <=> Ethylene glycol. Ethylene oxide + H2O <=> Ethylene glycol (R05842, EC 3.3.2.10). Catalysed by soluble epoxide hydrolase / lipid-phosphate phosphatase: EPHX2 (101648782).
Phytic acid <=> 1-Diphosinositol pentakisphosphate. ATP + Phytic acid <=> ADP + 1-Diphosinositol pentakisphosphate (R05799, EC 2.7.4.24). Catalysed by inositol-hexakisphosphate/diphosphoinositol-pentakisphosphate 1-kinase: PPIP5K1 (101650560), PPIP5K2 (101661514).
1-Diphosinositol pentakisphosphate <=> 1D-myo-Inositol 1,5-bis(diphosphate) 2,3,4,6-tetrakisphosphate. ATP + 1-Diphosinositol pentakisphosphate <=> ADP + 1D-myo-Inositol 1,5-bis(diphosphate) 2,3,4,6-tetrakisphosphate (R10548, EC 2.7.4.21). Catalysed by inositol-hexakisphosphate 5-kinase: IP6K2 (101637952), IP6K1 (101638854), IP6K3 (101645554).
Phytic acid <=> 5-PP-InsP5. ATP + Phytic acid <=> ADP + 5-PP-InsP5 (R09087, EC 2.7.4.21). Catalysed by inositol-hexakisphosphate 5-kinase: IP6K2, IP6K1, IP6K3.
5-PP-InsP5 <=> 1D-myo-Inositol 1,5-bis(diphosphate) 2,3,4,6-tetrakisphosphate. ATP + 5-PP-InsP5 <=> ADP + 1D-myo-Inositol 1,5-bis(diphosphate) 2,3,4,6-tetrakisphosphate (R08964, EC 2.7.4.24). Catalysed by inositol-hexakisphosphate/diphosphoinositol-pentakisphosphate 1-kinase: PPIP5K1, PPIP5K2.
Calcidiol <=> Secalciferol. Calcidiol + 2 Reduced adrenal ferredoxin + 2 H+ + Oxygen <=> Secalciferol + 2 Oxidized adrenal ferredoxin + H2O (R09516, EC 1.14.15.16). Catalysed by vitamin D3 24-hydroxylase: 101646845.
Calcitriol <=> Calcitetrol. Calcitriol + 2 Reduced adrenal ferredoxin + 2 H+ + Oxygen <=> Calcitetrol + 2 Oxidized adrenal ferredoxin + H2O (R09515, EC 1.14.15.16). Catalysed by vitamin D3 24-hydroxylase: 101646845.
1-Acylglycerol <=> 1-Acyl-sn-glycerol 3-phosphate. ATP + 1-Acylglycerol <=> ADP + 1-Acyl-sn-glycerol 3-phosphate (R02757, EC 2.7.1.94). Catalysed by acylglycerol kinase: AGK (101656420).
1-Acylglycerol <=> 1,2-Diacyl-sn-glycerol. Acyl-CoA + 1-Acylglycerol <=> CoA + 1,2-Diacyl-sn-glycerol (R03755, EC 2.3.1.22). Catalysed by 2-acylglycerol O-acyltransferase 3: MOGAT3; 2-acylglycerol O-acyltransferase 2: MOGAT2 (101641854); 2-acylglycerol O-acyltransferase 1: MOGAT1 (101645503).
1-Acylglycerol <=> 1,2-Diacyl-sn-glycerol. 2,3-Dehydroacyl-CoA + 1-Acylglycerol <=> CoA + 1,2-Diacyl-sn-glycerol (R03756, EC 2.3.1.22). Catalysed by 2-acylglycerol O-acyltransferase 3: MOGAT3; 2-acylglycerol O-acyltransferase 2: MOGAT2; 2-acylglycerol O-acyltransferase 1: MOGAT1.
Lactosylceramide <=> Globotriaosylceramide. H2O + Globotriaosylceramide <=> D-Galactose + Lactosylceramide (R05961, EC 3.2.1.22). Catalysed by alpha-galactosidase: GLA.
Globotriaosylceramide <=> Globoside. H2O + Globoside <=> N-Acetyl-D-galactosamine + Globotriaosylceramide (R05963, EC 3.2.1.52). Catalysed by hexosaminidase: HEXB, HEXA.
Globoside <=> Galactosylgloboside. UDP-D-galactose + Globoside <=> UDP + Galactosylgloboside (R05964, EC 2.4.1.-). Catalysed by beta-1,3-galactosyltransferase 5: 101652448.
Galactosylgloboside <=> Monosialylgalactosylgloboside. CMP-N-acetylneuraminate + Galactosylgloboside <=> CMP + Monosialylgalactosylgloboside (R05967, EC 2.4.3.2). Catalysed by beta-galactoside alpha-2,3-sialyltransferase (sialyltransferase 4A): ST3GAL1; beta-galactoside alpha-2,3-sialyltransferase (sialyltransferase 4B): ST3GAL2.
Monosialylgalactosylgloboside <=> V3(NeuAc)2-Gb5Cer. Monosialylgalactosylgloboside + CMP-N-acetylneuraminate <=> V3(NeuAc)2-Gb5Cer + CMP (R13175, EC 2.4.3.8). Catalysed by alpha-N-acetylneuraminate alpha-2,8-sialyltransferase (sialyltransferase 8A): ST8SIA1.
Globoside <=> IV4-alpha-Gal-Gb4Cer. UDP-D-galactose + Globoside <=> UDP + IV4-alpha-Gal-Gb4Cer (R11376, EC 2.4.1.228). Catalysed by lactosylceramide 4-alpha-galactosyltransferase: A4GALT.
IV4-alpha-Gal-Gb4Cer <=> NORint. UDP-N-acetyl-D-galactosamine + IV4-alpha-Gal-Gb4Cer <=> UDP + NORint (R11379, EC 2.4.1.79). Catalysed by galactosylgalactosylglucosylceramide beta-D-acetylgalactosaminyltransferase: B3GALNT1.
NORint <=> NOR2 antigen. UDP-D-galactose + NORint <=> UDP + NOR2 antigen (R11377, EC 2.4.1.228). Catalysed by lactosylceramide 4-alpha-galactosyltransferase: A4GALT.
Lactosylceramide <=> iGb3-Cer. UDP-D-galactose + Lactosylceramide <=> UDP + iGb3-Cer (R11320, EC 2.4.1.87). Catalysed by alpha-1,3-galactosyltransferase 2: A3GALT2 (101661937).
GM3 <=> GM2. UDP-N-acetyl-D-galactosamine + GM3 <=> UDP + GM2 (R05939, EC 2.4.1.92). Catalysed by (N-Acetylneuraminyl)-galactosylglucosylceramide N-acetylgalactosaminyltransferase: B4GALNT1 (101655324).
GM2 <=> GM1. UDP-D-galactose + GM2 <=> UDP + GM1 (R05941, EC 2.4.1.62). Catalysed by ganglioside galactosyltransferase: B3GALT4 (101653267).
GM1 <=> GD1a. CMP-N-acetylneuraminate + GM1 <=> CMP + GD1a (R05942, EC 2.4.3.2). Catalysed by beta-galactoside alpha-2,3-sialyltransferase (sialyltransferase 4A): ST3GAL1; beta-galactoside alpha-2,3-sialyltransferase (sialyltransferase 4B): ST3GAL2.
GD1a <=> GT1a. CMP-N-acetylneuraminate + GD1a <=> CMP + GT1a (R05943, EC 2.4.3.-). Catalysed by alpha-N-acetyl-neuraminate alpha-2,8-sialyltransferase (sialyltransferase 8E): ST8SIA5.
GM2 <=> GM1. GM1 + H2O <=> GM2 + D-Galactose (R06010, EC 3.2.1.23). Catalysed by beta-galactosidase: GLB1.
GM3 <=> GM2. GM2 + H2O <=> GM3 + N-Acetyl-D-galactosamine (R06004, EC 3.2.1.52). Catalysed by hexosaminidase: HEXB, HEXA.
GD3 <=> GD2. UDP-N-acetyl-D-galactosamine + GD3 <=> UDP + GD2 (R05946, EC 2.4.1.92). Catalysed by (N-Acetylneuraminyl)-galactosylglucosylceramide N-acetylgalactosaminyltransferase: B4GALNT1.
GD2 <=> GD1b. UDP-D-galactose + GD2 <=> UDP + GD1b (R05948, EC 2.4.1.62). Catalysed by ganglioside galactosyltransferase: B3GALT4.
GD1b <=> GT1b. CMP-N-acetylneuraminate + GD1b <=> CMP + GT1b (R05949, EC 2.4.3.2). Catalysed by beta-galactoside alpha-2,3-sialyltransferase (sialyltransferase 4A): ST3GAL1; beta-galactoside alpha-2,3-sialyltransferase (sialyltransferase 4B): ST3GAL2.
GT1b <=> GQ1b. CMP-N-acetylneuraminate + GT1b <=> CMP + GQ1b (R05950, EC 2.4.99.-). Catalysed by alpha-N-acetyl-neuraminate alpha-2,8-sialyltransferase (sialyltransferase 8E): ST8SIA5.
GT3 <=> GT2. UDP-N-acetyl-D-galactosamine + GT3 <=> UDP + GT2 (R05952, EC 2.4.1.92). Catalysed by (N-Acetylneuraminyl)-galactosylglucosylceramide N-acetylgalactosaminyltransferase: B4GALNT1.
GT2 <=> GT1c. UDP-D-galactose + GT2 <=> UDP + GT1c (R05953, EC 2.4.1.62). Catalysed by ganglioside galactosyltransferase: B3GALT4.
Choline phosphate <=> Choline. Choline phosphate + H2O <=> Choline + Orthophosphate (R06871, EC 3.1.3.75). Catalysed by phosphoethanolamine/phosphocholine phosphatase: PHOSPHO1 (101652524), 101662514.
Phosphatidylethanolamine <=> Phosphatidate. Phosphatidylethanolamine + H2O <=> Ethanolamine + Phosphatidate (R02051, EC 3.1.4.4). Catalysed by phospholipase D1/2: PLD1, PLD2; phospholipase D3/4: PLD4, PLD3.
Phosphatidylethanolamine <=> Phosphatidylserine. Phosphatidylethanolamine + L-Serine <=> Phosphatidylserine + Ethanolamine (R07376, EC 2.7.8.29). Catalysed by phosphatidylserine synthase 2: PTDSS2 (101646133).
CDP-diacylglycerol <=> Phosphatidylglycerophosphate. CDP-diacylglycerol + sn-Glycerol 3-phosphate <=> CMP + Phosphatidylglycerophosphate (R01801, EC 2.7.8.5). Catalysed by CDP-diacylglycerol---glycerol-3-phosphate 3-phosphatidyltransferase: PGS1 (101648069).
CDP-diacylglycerol + Phosphatidylglycerol <=> Cardiolipin. Phosphatidylglycerol + CDP-diacylglycerol <=> Cardiolipin + CMP (R02030, EC 2.7.8.41). Catalysed by cardiolipin synthase (CMP-forming): CRLS1 (101649234).
D-Glucose 6-phosphate <=> D-Glucose. ATP + D-Glucose <=> ADP + D-Glucose 6-phosphate (R00299, EC 2.7.1.1, 2.7.1.2). Catalysed by hexokinase: HK2, HK3, 101659816, HK1, 101660130; glucokinase: 101638924.
D-Glucose 6-phosphate <=> D-Glucose. D-Glucose 6-phosphate + H2O <=> D-Glucose + Orthophosphate (R00303, EC 3.1.3.9). Catalysed by glucose-6-phosphatase: G6PC3, G6PC2, G6PC1.
D-Glucose 6-phosphate <=> D-Fructose 6-phosphate (R00771, EC 5.3.1.9). Catalysed by glucose-6-phosphate isomerase: GPI, 101642526.
D-Glucose 6-phosphate <=> 1D-myo-Inositol 3-phosphate (R07324, EC 5.5.1.4). Catalysed by myo-inositol-1-phosphate synthase: ISYNA1 (101650232).
D-Ornithine <=> 5-Amino-2-oxopentanoic acid. D-Ornithine + H2O + Oxygen <=> 5-Amino-2-oxopentanoic acid + Ammonia + Hydrogen peroxide (R02457, EC 1.4.3.3). Catalysed by D-amino-acid oxidase: DAO.
Lactosylceramide <=> Glucosylceramide. Lactosylceramide + H2O <=> Glucosylceramide + D-Galactose (R03355, EC 3.2.1.23). Catalysed by beta-galactosidase: GLB1.
Lactosylceramide <=> GA2. UDP-N-acetyl-D-galactosamine + Lactosylceramide <=> UDP + GA2 (R05938, EC 2.4.1.92). Catalysed by (N-Acetylneuraminyl)-galactosylglucosylceramide N-acetylgalactosaminyltransferase: B4GALNT1.
GA2 <=> Asialo-GM1. UDP-D-galactose + GA2 <=> UDP + Asialo-GM1 (R05956, EC 2.4.1.62). Catalysed by ganglioside galactosyltransferase: B3GALT4.
Asialo-GM1 <=> GM1b. CMP-N-acetylneuraminate + Asialo-GM1 <=> CMP + GM1b (R05957, EC 2.4.3.2). Catalysed by beta-galactoside alpha-2,3-sialyltransferase (sialyltransferase 4A): ST3GAL1; beta-galactoside alpha-2,3-sialyltransferase (sialyltransferase 4B): ST3GAL2.
GM1b <=> GD1c. CMP-N-acetylneuraminate + GM1b <=> CMP + GD1c (R05958). Catalysed by alpha-N-acetyl-neuraminate alpha-2,8-sialyltransferase (sialyltransferase 8E): ST8SIA5.
Lactosylceramide <=> Lactosylceramide sulfate. 3'-Phosphoadenylyl sulfate + Lactosylceramide <=> Adenosine 3',5'-bisphosphate + Lactosylceramide sulfate (R12960, EC 2.8.2.11). Catalysed by galactosylceramide sulfotransferase: GAL3ST1.
Lactosylceramide sulfate <=> Gangliotriaosylceramide-II3 sulfate. UDP-N-acetyl-D-galactosamine + Lactosylceramide sulfate <=> UDP + Gangliotriaosylceramide-II3 sulfate (R12962, EC 2.4.1.92). Catalysed by (N-Acetylneuraminyl)-galactosylglucosylceramide N-acetylgalactosaminyltransferase: B4GALNT1.
Lactosylceramide sulfate <=> Gangliotriaosylceramide-II3 sulfate. Gangliotriaosylceramide-II3 sulfate + H2O <=> Lactosylceramide sulfate + N-Acetyl-D-galactosamine (R12963, EC 3.2.1.52). Catalysed by hexosaminidase: HEXB, HEXA.
Lactosylceramide <=> Lactosylceramide sulfate. Lactosylceramide sulfate + H2O <=> Lactosylceramide + Sulfate (R12961, EC 3.1.6.8). Catalysed by arylsulfatase A: ARSA.
Glutathione <=> Cys-Gly. Glutathione + H2O <=> Cys-Gly + L-Glutamate (R00494, EC 3.4.19.13). Catalysed by gamma-glutamyltranspeptidase / glutathione hydrolase: GGT7 (101656542), GGT6 (101658217); gamma-glutamyltranspeptidase / glutathione hydrolase / leukotriene-C4 hydrolase: GGT1 (101651637), GGT5 (101651945).
Cys-Gly <=> Glycine + L-Cysteine. Cys-Gly + H2O <=> L-Cysteine + Glycine (R00899, EC 3.4.11.1, 3.4.11.2). Catalysed by aminopeptidase N: ANPEP (101640699); cytosol aminopeptidase: LAP3 (101653678).
Glutathione <=> (5-L-Glutamyl)-L-amino acid. Glutathione + L-Amino acid <=> Cys-Gly + (5-L-Glutamyl)-L-amino acid (R01262, EC 2.3.2.2). Catalysed by gamma-glutamyltranspeptidase / glutathione hydrolase: GGT7, GGT6; gamma-glutamyltranspeptidase / glutathione hydrolase / leukotriene-C4 hydrolase: GGT1, GGT5.
(5-L-Glutamyl)-L-amino acid <=> 5-Oxoproline. (5-L-Glutamyl)-L-amino acid <=> 5-Oxoproline + L-Amino acid (R03749, EC 4.3.2.9). Catalysed by gamma-glutamylcyclotransferase: GGCT.
Glutathione <=> R-S-Glutathione. RX + Glutathione <=> Halide + R-S-Glutathione (R03522, EC 2.5.1.18). Catalysed by glutathione S-transferase: 101641767, 101642081, MGST1 (101643442), 101648022, GSTO1 (101648337), GSTA4 (101657762), 101657793, 101658083, 101658115, MGST2 (101659863), MGST3 (101660690), GSTT4 (101663376), 101663684, 101663992, 105979825; prostaglandin-H2 D-isomerase / glutathione transferase: HPGDS (101660770); glutathione S-transferase kappa 1: GSTK1 (101644194); glutathione S-transferase P: 101649025, 101649339, 101652001; glutathione transferase: LANCL1 (101651253).
R-S-Glutathione <=> R-S-Cysteinylglycine. R-S-Glutathione + H2O <=> R-S-Cysteinylglycine + L-Glutamate (R03916, EC 2.3.2.2). Catalysed by gamma-glutamyltranspeptidase / glutathione hydrolase: GGT7, GGT6; gamma-glutamyltranspeptidase / glutathione hydrolase / leukotriene-C4 hydrolase: GGT1, GGT5.

This pathway is Metabolic pathways - Echinops telfairi (small Madagascar hedgehog).
KEGG pathway etf01100
